# Cardiolipin Biosynthesis CL(20:2(11Z,14Z)/18:2(9Z,12Z)/20:3(11Z,14Z,17Z)/22:5(7Z,10Z,13Z,16Z,19Z)) (SMP0324542)

Organism: Mus musculus
Category: Metabolite Pathway / Metabolic

## Description
Cardiolipin (CL) is an important component of the inner mitochondrial membrane where it constitutes about 20% of the total lipid composition. It is essential for the optimal function of numerous enzymes that are involved in mitochondrial energy metabolism (Wikipedia). Cardiolipin biosynthesis occurs mainly in the mitochondria, but there also exists an alternative synthesis route for CDP-diacylglycerol that takes place in the endoplasmic reticulum. This second route may supplement this pathway. All membrane-localized enzymes are coloured dark green in the image. First, dihydroxyacetone phosphate (or glycerone phosphate) from glycolysis is used by the cytosolic enzyme glycerol-3-phosphate dehydrogenase [NAD(+)] to synthesize sn-glycerol 3-phosphate. Second, the mitochondrial outer membrane enzyme glycerol-3-phosphate acyltransferase esterifies an acyl-group to the sn-1 position of sn-glycerol 3-phosphate to form 1-acyl-sn-glycerol 3-phosphate (lysophosphatidic acid or LPA). Third, the enzyme 1-acyl-sn-glycerol-3-phosphate acyltransferase converts LPA into phosphatidic acid (PA or 1,2-diacyl-sn-glycerol 3-phosphate) by esterifying an acyl-group to the sn-2 position of the glycerol backbone. PA is then transferred to the inner mitochondrial membrane to continue cardiolipin synthesis. Fourth, magnesium-dependent phosphatidate cytidylyltransferase catalyzes the conversion of PA into CDP-diacylglycerol. Fifth, CDP-diacylglycerol--glycerol-3-phosphate 3-phosphatidyltransferase synthesizes phosphatidylglycerophosphate (PGP). Sixth, phosphatidylglycerophosphatase and protein-tyrosine phosphatase dephosphorylates PGP to form phosphatidylglycerol (PG). Last, cardiolipin synthase catalyzes the synthesis of cardiolipin by transferring a phosphatidyl group from a second CDP-diacylglycerol to PG. It requires a divalent metal cation cofactor.

## References
PMID 3027100, PMID 3755721, PMID 3015943, PMID 1721057, PMID 16682971, PMID 16141072